SRR9221974.asm1 (Gibbons-Lab/2021_microbiome_course_data): genome-scale metabolic model of an organism or community that the file does not name
File SRR9221974.asm1.xml.gz in the GitHub repository Gibbons-Lab/2021_microbiome_course_data.
Description: This model was built with CarveMe version 1.5.1

The model has 2330 reactions, 1427 metabolites and 700 genes. Metabolites by compartment: cytosol 901, extracellular space 283, periplasm 243.
The model file names no subsystems; reactions are grouped by the subsystem or pathway that their identifiers have in BiGG, VMH, KEGG or MetaCyc, so a group may be only a fragment of its pathway.

Subsystems (reactions, genes):
- Exchange and demand reactions: 281, 0
- Transport: 182, 161
- Transport, Inner Membrane: 181, 119
- Nucleotide Salvage Pathway: 121, 60
- Alternate Carbon Metabolism: 112, 96
- Glycerophospholipid metabolism: 107, 21
- Cofactor and Prosthetic Group Biosynthesis: 102, 89
- Transport, Outer Membrane Porin: 82, 7
- Transport, extracellular: 54, 43
- Nucleotide Metabolism: 51, 22
- Inorganic Ion Transport and Metabolism: 49, 61
- Reactions with no subsystem: 36, 24
- Arginine and proline metabolism: 36, 24
- Amino Acid Metabolism: 35, 17
- Cell Envelope Biosynthesis: 35, 30
- Transport, Outer Membrane: 33, 0
- Glycolysis / Gluconeogenesis: 30, 44
- Purine and Pyrimidine Biosynthesis: 29, 28
- Murein Recycling: 26, 22
- Valine, leucine, and isoleucine metabolism: 22, 10
- PHAs Metabolism: 22, 1
- Oxidative Phosphorylation: 20, 23
- Cofactor and Prosthetic Group Metabolism: 20, 24
- Transport, ABC system: 19, 10
- Methionine Metabolism: 17, 14
- Carbohydrates and related molecules: 17, 10
- Threonine and Lysine Metabolism: 17, 21
- Tyrosine, Tryptophan, and Phenylalanine Metabolism: 17, 13
- Cysteine Metabolism: 15, 15
- Pyruvate metabolism: 14, 21
- Nitrogen metabolism: 14, 8
- Pentose phosphate pathway: 14, 15
- Nucleotides and nucleic acids: 13, 8
- Starch and sucrose metabolism: 13, 14
- Folate Metabolism: 13, 12
- Alternate Carbon and Nitrogen source, Dipeptide Metabolism: 13, 1
- Secondary transporters: 12, 14
- Purine metabolism: 12, 10
- ATP-driven transport: 12, 14
- Fatty Acid Metabolism: 12, 3
- Butanoate metabolism: 11, 10
- Amino acids and related molecules: 11, 7
- Glycine and Serine Metabolism: 11, 12
- Histidine metabolism: 11, 5
- Carbohydrate Metabolism: 10, 9
- Citric Acid Cycle: 10, 10
- Xenobiotic tolerance: 10, 1
- Murein Biosynthesis: 10, 8
- Fructose and mannose metabolism: 9, 8
- Vitamins and Cofactor Biosynthesis: 8, 5
- Pyrimidine metabolism: 8, 7
- Metabolite Repair: 8, 1
- Membrane Lipid Metabolism: 7, 7
- Alanine and Aspartate Metabolism: 7, 13
- Galactose metabolism: 7, 8
- Folate biosynthesis: 7, 5
- Glutamate metabolism: 7, 13
- Lipid Metabolism: 7, 5
- Glycine, serine and threonine metabolism: 6, 6
- Aromatic Compound degradation: 6, 3
- Transport of unknown mechanism: 6, 1
- Alternate Carbon and Nitrogen source, Amines and Polyamines Metabolism: 6, 2
- NAD Metabolism: 6, 4
- Polyprenyl Metabolism: 6, 3
- Valine, leucine and isoleucine degradation: 6, 2
- Iron uptake and metabolism: 6, 6
- Mannan Metabolism: 6, 0
- Methylglyoxal Metabolism: 5, 10
- Nucleotides: 5, 2
- Lysine metabolism: 5, 2
- Glyoxylate and dicarboxylate metabolism: 5, 6
- Pyrimidine catabolism: 5, 2
- Fatty acid activation: 5, 1
- Terpenoid backbone biosynthesis: 5, 4
- Other Amino Acid Metabolism: 4, 3
- Selenoamino acid metabolism: 4, 2
- Lysine biosynthesis: 4, 5
- Redox Metabolism: 4, 4
- PEP-dependent transporter: 4, 7
- Oxidoreduction of electron transfer metabolites: 4, 6
- Membrane bioenergetics: 4, 5
- Fatty acid synthesis: 4, 6
- Xylan Metabolism: 4, 1
- Anaplerotic Reactions: 4, 4
- Central Metabolism: 3, 2
- Pantothenate and CoA biosynthesis: 3, 1
- Alanine, aspartate and glutamate metabolism: 3, 2
- Energy Production and Conversion: 3, 3
- Purine metabolism (De novo): 3, 4
- Vitamin B12 and protoheme metabolism: 3, 3
- Sulfur metabolism: 3, 2
- Phenylalanine, tyrosine and tryptophan biosynthesis: 3, 2
- Cell Envelope Biosynthesis, Cellulose Metabolism: 3, 1
- Transport, solvent extrusion: 3, 1
- Alternate Carbon, Ascorbate and Aldarate Metabolism: 3, 1
- TCA cycle: 3, 3
- Thiamine metabolism: 3, 1
- Cell Wall/Membrane/Envelope Metabolism: 3, 3
- Fatty Acid Degradation: 2, 1
- Riboflavin metabolism: 2, 4
- Stickland Reaction: 2, 2
- Glycerolipid metabolism: 2, 5
- Tryptophan metabolism: 2, 4
- Ubiquinone and other terpenoid-quinone biosynthesis: 2, 2
- ROS Detoxification: 2, 2
- One carbon pool by folate: 2, 3
- Phosphate and sulfur: 2, 0
- Glucan Metabolism: 2, 1
- Glyoxylate Metabolism: 2, 2
- Glutathione metabolism: 2, 3
- Lipids: 2, 5
- Nitrite metabolism: 2, 2
- Nicotinate and nicotinamide metabolism: 2, 1
- Channel-type facilitator: 2, 6
- Biomass and maintenance functions: 2, 2
- Vitamin B6 metabolism: 2, 1
- Gluconeogenesis: 2, 0
- Phenylalanine metabolism: 2, 1
- Phosphonate and phosphate metabolism: 2, 2
- Inorganic polyphosphates metabolism: 2, 1
- Aminosugar metabolism: 2, 3
- 1 2 Propanediol Catabolism: 1, 0
- Alternate Carbon: 1, 1
- Aromatic Acid Breakdown: 1, 1
- Cofactor and Prosthetic Group Biosynthesis, Thiamine Metabolism: 1, 0
- Aminosugars metabolism: 1, 1
- Vitamins & Cofactor Biosynthesis: 1, 0
- aminophosphonate metabolism: 1, 0
- Coenzymes and prosthetic groups: 1, 1
- IMP Biosynthesis: 1, 2
- Lysine degradation: 1, 0
- Cofactor and Prosthetic Group Biosynthesis, Pantothenate and CoA Biosynthesis: 1, 1
- Pentose and glucuronate interconversions: 1, 2
- Urea cycle/amino group metabolism: 1, 1
- Alternate Carbon and Nitrogen source, Nucleotide Metabolism: 1, 0
- Other function: 1, 1
- Carbon metabolism: 1, 0
- Pyrimidine Biosynthesis: 1, 1
- Methionine Salvage: 1, 0
- Methane metabolism: 1, 4
- Cholesterol metabolism: 1, 4
- Hydrogen production: 1, 3
- Teichoic acid biosynthesis: 1, 2
- Sulfite metabolism: 1, 0
- Citrate cycle (TCA cycle): 1, 1
- Fatty acid elongation: 1, 5
- Laminarine Metabolism: 1, 1
- Photosynthesis: 1, 1
- Propanoate metabolism: 1, 0
- beta-Alanine metabolism: 1, 1
- Respiratory chain: 1, 1
- Other: 1, 0
- ORN transport: 1, 1
- Porphyrin and chlorophyll metabolism: 1, 1
- Aromatic Compounds Degradation, Phenylacetyl CoA Catabolom: 1, 0
- Aromatic Compounds Degradation, Homogentisate pathway: 1, 0
- CoA Biosynthesis: 1, 1
- Translation: 1, 2
- Raffinose Metabolism: 1, 3
- Alternate Carbon source: 1, 1
- Glycogen and sucrose metabolism: 1, 1
- FUM transport: 1, 0
- Thiamin Biosynthesis: 1, 1
- Amino sugar and nucleotide sugar metabolism: 1, 1
- Peptidoglycan Metabolism: 1, 1

Biomass reaction Biomass reaction: 0.000223 10-Formyltetrahydrofolate + 0.513689 L-Alanine + 0.000223 S-Adenosyl-L-methionine + 0.295792 L-Arginine + 0.241055 L-Asparagine + 0.241055 L-Aspartate + 54.1248 ATP + 0.005205 Calcium + 0.005205 Chloride + 0.000576 Coenzyme A + 0.0001 Co2+ + 0.133508 CTP + 0.000709 Copper + 0.09158 L-Cysteine + 0.026166 DATP + 0.027017 DCTP + 0.027017 DGTP + 0.026166 DTTP + 0.000223 Flavin adenine dinucleotide oxidized + 0.006715 Fe2+ + 0.007808 Iron (Fe3+) + 0.26316 L-Glutamine + 0.26316 L-Glutamate + 0.612638 Glycine + 0.215096 GTP + 48.6015 H2O + 0.094738 L-Histidine + 0.290529 L-Isoleucine + 0.195193 Potassium + 0.450531 L-Leucine + 0.343161 L-Lysine + 0.153686 L-Methionine + 0.008675 Magnesium + 0.000223 5,10-Methylenetetrahydrofolate + 0.000691 Manganese + 0.0001 Menaquinol 8 + 0.001831 Nicotinamide adenine dinucleotide + 0.000447 Nicotinamide adenine dinucleotide phosphate + 0.185265 L-Phenylalanine + 0.221055 L-Proline + 0.000223 Pyridoxal 5'-phosphate + 0.000223 Riboflavin C17H20N4O6 + 0.215792 L-Serine + 0.004338 Sulfate + 0.000223 5,6,7,8-Tetrahydrofolate + 0.000223 Thiamine diphosphate + 0.253687 L-Threonine + 0.056843 L-Tryptophan + 0.137896 L-Tyrosine + 0.1 Undecaprenyl-diphospho-N-acetylmuramoyl-(N-acetylglucosamine)-L-ala-D-glu-meso-2,6-diaminopimeloyl-D-ala-D-ala + 0.144104 UTP + 0.423162 L-Valine + 0.000341 Zinc => 53.95 ADP + 53.95 H+ + 53.9457 Phosphate + 0.773903 Diphosphate